AGORA2 Escherichia coli EC1856: Cell wall biosynthesis
Organism: Escherichia coli EC1856
39 reactions and 36 genes.

1. R07384 (CDPEAS)
   CMP + 2 proton + Plasmenylethanolamine <-> 1-Alkenyl-2-acylglycerol + CDP-ethanolamine(1-)  (cytosol)
   Genes: WP_000964134.1 or ECEC1856_RS24920
   MetaNetX MNXR17268

2. Ethanolamine ammonia-lyase (ETHAAL), EC 4.3.1.7
   Ethanolamine -> Acetaldehyde + Ammonium  (cytosol)
   Genes: ECEC1856_RS10205 or (WP_000372370.1 or ECEC1856_RS10210) or (WP_000423729.1 or ECEC1856_RS18225)
   Rhea 15316; KEGG R00749; MetaNetX MNXR97968

3. Ethanolamine phosphorylase (ETHAP), EC 4.99.1.-
   Ethanolamine + hydrogenphosphate -> (2-Aminoethyl)phosphonate + Hydrogen peroxide  (cytosol)
   Genes: ECEC1856_RS05875
   MetaNetX MNXR15609

4. glucosamine-1-phosphate N-acetyltransferase (G1PACT), EC 2.3.1.157
   Acetyl-CoA + D-Glucosamine 1-phosphate -> N-Acetyl-D-glucosamine 1-phosphate + Coenzyme A + proton  (cytosol)
   Genes: 1005546.3.4635_5_4.peg
   MetaNetX MNXR2417

5. glutamine synthetase (uaaAgld) (GLNSP1), EC 6.3.1.2
   ATP + Ammonium + Undecaprenyl-diphospho-N-acetylmuramoyl-(N-acetylglucosamine)-L-alanyl-D-glutamyl-L-lysyl-D-alanyl-D-alanine -> ADP + proton + hydrogenphosphate + Undecaprenyl-diphospho-N-acetylmuramoyl-(N-acetylglucosamine)-L-alanyl-D-glutaminyl-L-lysyl-D-alanyl-D-alanine  (cytosol)
   Genes: ECEC1856_RS03110
   MetaNetX MNXR83019

6. 3-hydroxybutyryl-CoA dehydrogenase (HBCD), EC 1.1.1.157
   3-hydroxyadipyl-CoA + Nicotinamide adenine dinucleotide -> 2 proton + Nicotinamide adenine dinucleotide - reduced + 3-Oxoadipyl-CoA  (cytosol)

7. Hexadecanoyl(palmitoyl)-glycerol-3-phosphate O-acyltransferase (HDG3PACT)
   Glycerol 3-phosphate + fa6coa,Iso-C16:0 CoA Isohexadecanoyl-CoA <-> 1-hexadecanoyl-sn-glycerol 3-phosphate + Coenzyme A  (cytosol)
   Genes: (ECEC1856_RS02195 or WP_001272796.1) or (ECEC1856_RS18800 and ECEC1856_RS07260)
   MetaNetX MNXR80496

8. phosphoglucosamine mutase (PGAMT), EC 5.4.2.10
   D-Glucosamine 1-phosphate <-> D-Glucosamine 6-phosphate  (cytosol)
   Genes: 1005546.3.3983_3.peg
   MetaNetX MNXR4183

9. Stearoyl-glycerol-3-phosphate O-acyltransferase (SGAT)
   Glycerol 3-phosphate + Stearoyl-CoA (n-C18:0CoA) -> 1-octadecanoyl-sn-glycerol 3-phosphate + Coenzyme A  (cytosol)
   Genes: (WP_001272796.1 or ECEC1856_RS02195) or (ECEC1856_RS18800 and ECEC1856_RS07260)
   MetaNetX MNXR92341

10. Tetradecanoyl-CoA(myristoyl)-glycerol-3-phosphate O-acyltransferase (TDG3PACT)
   Glycerol 3-phosphate + Tetradecanoyl-CoA (n-C14:0CoA) <-> 1-tetradecanoyl-sn-glycerol 3-phosphate + Coenzyme A  (cytosol)
   Genes: (ECEC1856_RS02195 or WP_001272796.1) or (ECEC1856_RS18800 and ECEC1856_RS07260)
   MetaNetX MNXR28660

11. dTDP-4-amino-4,6-dideoxy-D-glucose transaminase (TDPAGTA), EC 2.6.1.59
   dTDP-4-dehydro-6-deoxy-alpha-D-glucose(2-) + L-glutamate -> 2-Oxoglutarate + dTDP-4-amino-4,6-dideoxy-D-galactose  (cytosol)
   Genes: ECEC1856_RS03475
   MetaNetX MNXR76035

12. dTDP-4-amino-4,6-dideoxy-D-glucose acetyltransferase (TDPADGAT), EC 2.3.1.210
   Acetyl-CoA + dTDP-4-amino-4,6-dideoxy-D-galactose -> Coenzyme A + dTDP-4-acetamido-4,6-dideoxy-D-galactose + proton  (cytosol)
   Genes: ECEC1856_RS03480
   MetaNetX MNXR94268

13. DTDP-4-Dehydrorhamnose 3, 5-Epimerase (TDPDRE), EC 5.1.3.13
   dTDP-4-dehydro-6-deoxy-alpha-D-glucose(2-) -> dTDP-4-dehydro-6-deoxy-L-mannose(2-)  (cytosol)
   MetaNetX MNXR74752

14. myristoyl-lipoteichoic acid synthesis (n=24), linked, N-acetylglucosamine substituted (TECA5S140), EC 2.7.8.-
   Myristoyllipoteichoic acid (n=24), linked, unsubstituted + 24 UDP-N-acetyl-alpha-D-glucosamine(2-) <-> 24 proton + Myristoyllipoteichoic acid (n=24), linked, N-acetyl-D-glucosamine + 24 UDP  (cytosol)
   Genes: ECEC1856_RS03510
   MetaNetX MNXR67455

15. palmitoyl-lipoteichoic acid synthesis (n=24), linked, N-acetylglucosamine substituted (TECA5S160), EC 2.7.8.-
   Palmitoyllipoteichoic acid (n=24), linked, unsubstituted + 24 UDP-N-acetyl-alpha-D-glucosamine(2-) <-> 24 proton + Palmitoyllipoteichoic acid (n=24), linked, N-acetyl-D-glucosamine + 24 UDP  (cytosol)
   Genes: ECEC1856_RS03510
   MetaNetX MNXR67454

16. stearoyl-lipoteichoic acid synthesis (n=24), linked, N-acetylglucosamine substituted (TECA5S180), EC 2.7.8.-
   Stearoyllipoteichoic acid (n=24), linked, unsubstituted + 24 UDP-N-acetyl-alpha-D-glucosamine(2-) <-> 24 proton + Stearoyllipoteichoic acid (n=24), linked, N-acetyl-D-glucosamine + 24 UDP  (cytosol)
   Genes: ECEC1856_RS03510
   MetaNetX MNXR67456

17. anteisopentadecanoyl-lipoteichoic acid synthesis (n=24), linked, N-acetylglucosamine substituted (TECA5SAI15), EC 2.7.8.-
   Anteisopentadecanoyllipoteichoic acid (n=24), linked, unsubstituted + 24 UDP-N-acetyl-alpha-D-glucosamine(2-) <-> Anteisopentadecanoyllipoteichoic acid (n=24), linked, N-acetyl-D-glucosamine + 24 proton + 24 UDP  (cytosol)
   Genes: ECEC1856_RS03510
   MetaNetX MNXR67461

18. anteisoheptadecanoyl-lipoteichoic acid synthesis (n=24), linked, N-acetylglucosamine substituted (TECA5SAI17), EC 2.7.8.-
   Anteisoheptadecanoyllipoteichoic acid (n=24), linked, unsubstituted + 24 UDP-N-acetyl-alpha-D-glucosamine(2-) <-> Anteisoheptadecanoyllipoteichoic acid (n=24), linked, N-acetyl-D-glucosamine + 24 proton + 24 UDP  (cytosol)
   Genes: ECEC1856_RS03510
   MetaNetX MNXR67458

19. isotetradecanoyl-lipoteichoic acid synthesis (n=24), linked, N-acetylglucosamine substituted (TECA5SI14), EC 2.7.8.-
   Isotetradecanoyllipoteichoic acid (n=24), linked, unsubstituted + 24 UDP-N-acetyl-alpha-D-glucosamine(2-) <-> 24 proton + Isotetradecanoyllipoteichoic acid (n=24), linked, N-acetyl-D-glucosamine + 24 UDP  (cytosol)
   Genes: ECEC1856_RS03510
   MetaNetX MNXR67459

20. isopentadecanoyl-lipoteichoic acid synthesis (n=24), linked, N-acetylglucosamine substituted (TECA5SI15), EC 2.7.8.-
   Isopentadecanoyllipoteichoic acid (n=24), linked, unsubstituted + 24 UDP-N-acetyl-alpha-D-glucosamine(2-) <-> 24 proton + Isopentadecanoyllipoteichoic acid (n=24), linked, N-acetyl-D-glucosamine + 24 UDP  (cytosol)
   Genes: ECEC1856_RS03510
   MetaNetX MNXR67460

21. isohexadecanoyl-lipoteichoic acid synthesis (n=24), linked, N-acetylglucosamine substituted (TECA5SI16), EC 2.7.8.-
   Isohexadecanoyllipoteichoic acid (n=24), linked, unsubstituted + 24 UDP-N-acetyl-alpha-D-glucosamine(2-) <-> 24 proton + Isohexadecanoyllipoteichoic acid (n=24), linked, N-acetyl-D-glucosamine + 24 UDP  (cytosol)
   Genes: ECEC1856_RS03510
   MetaNetX MNXR67462

22. isoheptadecanoyl-lipoteichoic acid synthesis (n=24), linked, N-acetylglucosamine substituted (TECA5SI17), EC 2.7.8.-
   Isoheptadecanoyllipoteichoic acid (n=24), linked, unsubstituted + 24 UDP-N-acetyl-alpha-D-glucosamine(2-) <-> 24 proton + Isoheptadecanoyllipoteichoic acid (n=24), linked, N-acetyl-D-glucosamine + 24 UDP  (cytosol)
   Genes: ECEC1856_RS03510
   MetaNetX MNXR67457

23. UDP-N-acetylenolpyruvoylglucosamine reductase (UAPGR), EC 1.1.1.158
   proton + Nicotinamide adenine dinucleotide phosphate - reduced + UDP-N-acetyl-3-O-(1-carboxyvinyl)-D-glucosamine -> Nicotinamide adenine dinucleotide phosphate + UDP-N-acetylmuramate  (cytosol)
   Genes: WP_001016661.1 or ECEC1856_RS02560
   MetaNetX MNXR55988

24. UDP-N-acetylmuramoyl-L-alanine synthetase (UAMAS), EC 6.3.2.8
   L-alanine + ATP + UDP-N-acetylmuramate -> ADP + proton + hydrogenphosphate + UDP-N-acetylmuramoyl-L-alanine  (cytosol)
   Genes: ECEC1856_RS24900 or (WP_000044848.1 or WP_000919231.1)
   MetaNetX MNXR55986

25. UDP-N-acetylmuramoyl-L-alanyl-D-glutamate synthetase (UAMAGS), EC 6.3.2.9
   ATP + D-Glutamate + UDP-N-acetylmuramoyl-L-alanine -> ADP + proton + hydrogenphosphate + UDP-N-acetylmuramoyl-L-alanyl-D-glutamate  (cytosol)
   Genes: ECEC1856_RS24915
   MetaNetX MNXR5205

26. UDP-N-acetylmuramoyl-L-alanyl-D-glutamate:L-lysine ligase (AMAGLL)
   ATP + L-lysine + UDP-N-acetylmuramoyl-L-alanyl-D-glutamate <-> ADP + proton + hydrogenphosphate + UDP-N-acetylmuramoyl-L-alanyl-alpha-D-glutamyl-L-lysine  (cytosol)
   Genes: WP_000192748.1 or ECEC1856_RS07995

27. UDP-N-acetylmuramoyl-L-alanyl-D-glutamyl-meso-2,6-diaminopimelate synthetase (UAAGDS), EC 6.3.2.13
   meso-2,6-Diaminoheptanedioate + ATP + UDP-N-acetylmuramoyl-L-alanyl-D-glutamate -> ADP + proton + hydrogenphosphate + UDP-N-acetylmuramoyl-L-alanyl-D-gamma-glutamyl-meso-2,6-diaminopimelate  (cytosol)
   Genes: ECEC1856_RS24930
   MetaNetX MNXR5186

28. UDP-N-acetylmuramoyl-L-alanyl-D-glutamyl-meso-2,6-diaminopimeloyl-D-alanyl-D-alanine synthetase (UGMDDS), EC 6.3.2.15
   D-Alanyl-D-alanine + ATP + UDP-N-acetylmuramoyl-L-alanyl-D-gamma-glutamyl-meso-2,6-diaminopimelate -> ADP + proton + hydrogenphosphate + UDP-N-acetylmuramoyl-L-alanyl-D-glutamyl-meso-2,6-diaminopimeloyl-D-alanyl-D-alanine  (cytosol)
   MetaNetX MNXR5251

29. phospho-N-acetylmuramoyl-pentapeptide-transferase (meso-2,6-diaminopimelate) (PAPPT3), EC 2.7.8.13
   Undecaprenyl phosphate + UDP-N-acetylmuramoyl-L-alanyl-D-glutamyl-meso-2,6-diaminopimeloyl-D-alanyl-D-alanine -> Undecaprenyl-diphospho-N-acetylmuramoyl-L-alanyl-D-glutamyl-meso-2,6-diaminopimeloyl-D-alanyl-D-alanine + UMP  (cytosol)
   Genes: WP_000964134.1 or ECEC1856_RS24920
   MetaNetX MNXR4101

30. UDP-N-acetylglucosamine-N-acetylmuramyl-(pentapeptide)pyrophosphoryl-undecaprenol N-acetylglucosamine transferase (UAGPT3), EC 2.4.1.227
   UDP-N-acetyl-alpha-D-glucosamine(2-) + Undecaprenyl-diphospho-N-acetylmuramoyl-L-alanyl-D-glutamyl-meso-2,6-diaminopimeloyl-D-alanyl-D-alanine -> proton + Undecaprenyl-diphospho-N-acetylmuramoyl-(N-acetylglucosamine)-L-ala-D-glu-meso-2,6-diaminopimeloyl-D-ala-D-ala + UDP  (cytosol)
   Genes: WP_001275836.1 or ECEC1856_RS24905
   MetaNetX MNXR55985

31. glutamine synthetase (uaagmda) (GLNSP3), EC 6.3.1.2
   ATP + Ammonium + Undecaprenyl-diphospho-N-acetylmuramoyl-(N-acetylglucosamine)-L-ala-D-glu-meso-2,6-diaminopimeloyl-D-ala-D-ala -> ADP + proton + hydrogenphosphate + Undecaprenyl-diphospho-N-acetylmuramoyl-(N-acetylglucosamine)-L-alanyl-D-glutaminyl-meso-2,6-diaminopimeloyl-D-alanyl-D-alanine  (cytosol)
   Genes: ECEC1856_RS03110
   MetaNetX MNXR83021

32. Peptidoglycan subunit synthesis (PEPGLY)
   Peptidoglycan polymer (n-1 subunits) + proton + Undecaprenyl-diphospho-N-acetylmuramoyl-(N-acetylglucosamine)-L-ala-D-glu-meso-2,6-diaminopimeloyl-D-ala-D-ala -> Peptidoglycan polymer (n subunits) + Carbon dioxide + Undecaprenyl diphosphate  (cytosol)
   Genes: ECEC1856_RS24625 or ECEC1856_RS05775
   MetaNetX MNXR67415

33. undecaprenyl-diphosphatase (UDCPDP), EC 3.6.1.27
   Water + Undecaprenyl diphosphate -> proton + hydrogenphosphate + Undecaprenyl phosphate  (cytosol)
   Genes: WP_001301859.1 or ECEC1856_RS07270 or WP_001281927.1
   MetaNetX MNXR55989

34. UDP-N-acetylglucosamine:undecaprenylphosphate N-acetylglucosamine -1-phosphate transferase (ACGAMT), EC 2.7.8.33
   UDP-N-acetyl-alpha-D-glucosamine(2-) + Undecaprenyl phosphate -> UMP + Undecaprenyl diphospho N-acetyl-glucosamine  (cytosol)
   Genes: ECEC1856_RS03510
   MetaNetX MNXR81467

35. phospho-N-acetylmuramoyl-pentapeptide-transferase (gamma-glutamate) (PAPPT2), EC 2.7.8.13
   UDP-N-acetylmuramoyl-L-alanyl-gamma-D-glutamyl-L-lysyl-D-alanyl-D-alanine + Undecaprenyl phosphate -> Undecaprenyl-diphospho-N-acetylmuramoyl-L-alanyl-gamma-D-glutamyl-L-lysyl-D-alanyl-D-alanine + UMP  (cytosol)
   Genes: ECEC1856_RS24920 or WP_000964134.1
   MetaNetX MNXR55822

36. UDP-N-acetylglucosamine-N-acetylmuramyl-(pentapeptide)pyrophosphoryl-undecaprenol N-acetylglucosamine transferase (UAGPT2), EC 2.4.1.227
   Undecaprenyl-diphospho-N-acetylmuramoyl-L-alanyl-gamma-D-glutamyl-L-lysyl-D-alanyl-D-alanine + UDP-N-acetyl-alpha-D-glucosamine(2-) -> proton + Undecaprenyl-diphospho-N-acetylmuramoyl-(N-acetylglucosamine)-L-alanyl-gamma-D-glutamyl-L-lysyl-D-alanyl-D-alanine + UDP  (cytosol)
   Genes: WP_001275836.1 or ECEC1856_RS24905
   MetaNetX MNXR55984

37. glutamine synthetase (uaaGgla) (GLNSP2), EC 6.3.1.2
   ATP + Ammonium + Undecaprenyl-diphospho-N-acetylmuramoyl-(N-acetylglucosamine)-L-alanyl-gamma-D-glutamyl-L-lysyl-D-alanyl-D-alanine -> ADP + proton + hydrogenphosphate + Undecaprenyl-diphospho-N-acetylmuramoyl-(N-acetylglucosamine)-L-alanyl-D-isoglutaminyl-L-lysyl-D-alanyl-D-alanine  (cytosol)
   Genes: ECEC1856_RS03110
   MetaNetX MNXR83020

38. Undecaprenyl diphosphate synthase (UDCPDPS), EC 2.5.1.31
   Farnesyl diphosphate + 8 Isopentenyl diphosphate -> 8 Diphosphate + Undecaprenyl diphosphate  (cytosol)
   Genes: ECEC1856_RS24510
   MetaNetX MNXR55990

39. URFGTT, EC 2.1.1.-
   2-Octaprenyl-6-methoxy-1,4-benzoquinone + S-Adenosyl-L-methionine -> 2-Octaprenyl-3-methyl-6-methoxy-1,4-benzoquinone + S-Adenosyl-L-homocysteine + proton  (cytosol)
   Genes: 1005546.3.4728_13.peg
   MetaNetX MNXR56039

Genes: ECEC1856_RS03510, WP_000192748.1, ECEC1856_RS07995, WP_000964134.1, ECEC1856_RS24920, ECEC1856_RS10205, WP_000372370.1, ECEC1856_RS10210, WP_000423729.1, ECEC1856_RS18225, ECEC1856_RS05875, 1005546.3.4635_5_4.peg, ECEC1856_RS03110, ECEC1856_RS02195, WP_001272796.1, ECEC1856_RS18800, ECEC1856_RS07260, ECEC1856_RS24625, ECEC1856_RS05775, 1005546.3.3983_3.peg, ECEC1856_RS03480, ECEC1856_RS03475, ECEC1856_RS24930, WP_001275836.1, ECEC1856_RS24905, ECEC1856_RS24915, ECEC1856_RS24900, WP_000044848.1, WP_000919231.1, WP_001016661.1, ECEC1856_RS02560, WP_001301859.1, ECEC1856_RS07270, WP_001281927.1, ECEC1856_RS24510, 1005546.3.4728_13.peg